Microbial metabolism in diverse environments - Citrobacter sp. LUTT5 (part 1 of 2)
KEGG pathway citr01120
Organism: Citrobacter sp. LUTT5 (Prokaryotes > Bacteria > Enterobacteria > Citrobacter)
The steps and any description are KEGG's general ones. This genome's genes are matched to them by orthology.
Only part of this genome's gene assignments is listed here.
Class: Pathway map

Lysine degradation, bacteria, L-lysine => succinate (module M00956, complete in this genome):
1) L-Lysine <=> Cadaverine. L-Lysine <=> Cadaverine + CO2 (R00462, EC 4.1.1.18). Catalysed by lysine decarboxylase: ldcC (GUC46_19295).
2) Cadaverine <=> 5-Aminopentanal. Cadaverine + 2-Oxoglutarate <=> 5-Aminopentanal + L-Glutamate (R12214, EC 2.6.1.82). Catalysed by putrescine aminotransferase: ygjG (GUC46_03080).
3) 5-Aminopentanal <=> 5-Aminopentanoate. 5-Aminopentanal + NAD+ + H2O <=> 5-Aminopentanoate + NADH + H+ (R12215, EC 1.2.1.19). Catalysed by aminobutyraldehyde dehydrogenase: patD (GUC46_11595).
4) 5-Aminopentanoate <=> 5-Oxopentanoate. 5-Aminopentanoate + 2-Oxoglutarate <=> 5-Oxopentanoate + L-Glutamate (R02274, EC 2.6.1.48). Catalysed by 4-aminobutyrate aminotransferase / (S)-3-amino-2-methylpropionate transaminase / 5-aminovalerate transaminase: gabT (GUC46_05370).
5) 5-Oxopentanoate <=> Glutarate. 5-Oxopentanoate + NAD+ + H2O <=> Glutarate + NADH + H+ (R02401, EC 1.2.1.20). Catalysed by succinate-semialdehyde dehydrogenase / glutarate-semialdehyde dehydrogenase: gabD (GUC46_05375).
6) Glutarate + 2-Oxoglutarate <=> (S)-2-Hydroxyglutarate + Succinate. Glutarate + 2-Oxoglutarate + Oxygen <=> (S)-2-Hydroxyglutarate + Succinate + CO2 (R12216, EC 1.14.11.64). Catalysed by glutarate dioxygenase: csiD (GUC46_05385).
7) (S)-2-Hydroxyglutarate <=> 2-Oxoglutarate. (S)-2-Hydroxyglutarate + Quinone <=> 2-Oxoglutarate + Hydroquinone (R12217, EC 1.1.5.13). Catalysed by (S)-2-hydroxyglutarate dehydrogenase: lhgO (GUC46_05380).

Pentose phosphate pathway, oxidative phase, glucose-6P => ribulose-5P (module M00006, complete in this genome):
1) beta-D-Glucose 6-phosphate <=> D-Glucono-1,5-lactone 6-phosphate. beta-D-Glucose 6-phosphate + NADP+ <=> D-Glucono-1,5-lactone 6-phosphate + NADPH + H+ (R02736, EC 1.1.1.363, 1.1.1.49). Catalysed by glucose-6-phosphate 1-dehydrogenase: zwf (GUC46_10100). Alternatively: beta-D-Glucose 6-phosphate + NAD+ <=> D-Glucono-1,5-lactone 6-phosphate + NADH + H+ (R10907, EC 1.1.1.363). Catalysed by glucose-6-phosphate 1-dehydrogenase: zwf.
2) D-Glucono-1,5-lactone 6-phosphate <=> 6-Phospho-D-gluconate. D-Glucono-1,5-lactone 6-phosphate + H2O <=> 6-Phospho-D-gluconate (R02035, EC 3.1.1.31). Catalysed by 6-phosphogluconolactonase: GUC46_16050.
3) 6-Phospho-D-gluconate <=> D-Ribulose 5-phosphate. 6-Phospho-D-gluconate + NADP+ <=> D-Ribulose 5-phosphate + CO2 + NADPH + H+ (R01528, EC 1.1.1.44). Catalysed by 6-phosphogluconate dehydrogenase: gndA (GUC46_08865). Alternatively: 6-Phospho-D-gluconate + NAD+ <=> D-Ribulose 5-phosphate + CO2 + NADH + H+ (R10221, EC 1.1.1.343). Catalysed by 6-phosphogluconate dehydrogenase: gndA.

Trans-cinnamate degradation, trans-cinnamate => acetyl-CoA (module M00545, complete in this genome):
1) trans-Cinnamate <=> cis-3-(3-Carboxyethenyl)-3,5-cyclohexadiene-1,2-diol. Reaction R06783.
2) cis-3-(3-Carboxyethenyl)-3,5-cyclohexadiene-1,2-diol <=> trans-2,3-Dihydroxycinnamate. cis-3-(3-Carboxyethenyl)-3,5-cyclohexadiene-1,2-diol + NAD+ <=> trans-2,3-Dihydroxycinnamate + NADH + H+ (R06785, EC 1.3.1.87). Catalysed by 2,3-dihydroxy-2,3-dihydrophenylpropionate dehydrogenase: hcaB (GUC46_06295).
3) From the substrate of step 1: trans-Cinnamate => trans-3-Hydroxycinnamate. Reaction R06781.
4) trans-3-Hydroxycinnamate <=> trans-2,3-Dihydroxycinnamate. Reaction R06787.
5) trans-2,3-Dihydroxycinnamate <=> 2-Hydroxy-6-ketononatrienedioate. trans-2,3-Dihydroxycinnamate + Oxygen <=> 2-Hydroxy-6-ketononatrienedioate (R06788, EC 1.13.11.16). Catalysed by 2,3-dihydroxyphenylpropionate 1,2-dioxygenase: mhpB (GUC46_18115).
6) 2-Hydroxy-6-ketononatrienedioate <=> 2-Hydroxy-2,4-pentadienoate. Reaction R06789.
7) 2-Hydroxy-2,4-pentadienoate <=> 4-Hydroxy-2-oxopentanoate. 2-Hydroxy-2,4-pentadienoate + H2O <=> 4-Hydroxy-2-oxopentanoate (R02601, EC 4.2.1.80). Catalysed by 2-keto-4-pentenoate hydratase: mhpD (GUC46_18105).
8) 4-Hydroxy-2-oxopentanoate <=> Acetaldehyde. Acetaldehyde + Pyruvate <=> 4-Hydroxy-2-oxopentanoate (R00750, EC 4.1.3.39). Catalysed by 4-hydroxy 2-oxovalerate aldolase: dmpG (GUC46_18095).
9) Acetaldehyde <=> Acetyl-CoA. Acetaldehyde + CoA + NAD+ <=> Acetyl-CoA + NADH + H+ (R00228, EC 1.2.1.10). Catalysed by acetaldehyde dehydrogenase / alcohol dehydrogenase: adhE (GUC46_10775).

Methylcitrate cycle (module M00982, complete in this genome):
1) Oxaloacetate + Propanoyl-CoA <=> 2-Methylcitrate. 2-Methylcitrate + CoA <=> Propanoyl-CoA + Oxaloacetate + H2O (R00931, EC 2.3.3.5). Catalysed by 2-methylcitrate synthase: prpC (GUC46_18200).
2) 2-Methylcitrate <=> 2-Methyl-trans-aconitate. Reaction R11263.
3) 2-Methyl-trans-aconitate <=> (Z)-But-2-ene-1,2,3-tricarboxylate. Reaction R11264.
4) (Z)-But-2-ene-1,2,3-tricarboxylate <=> (2S,3R)-3-Hydroxybutane-1,2,3-tricarboxylate. (2S,3R)-3-Hydroxybutane-1,2,3-tricarboxylate <=> (Z)-But-2-ene-1,2,3-tricarboxylate + H2O (R04425, EC 4.2.1.99). Catalysed by aconitate hydratase 2 / 2-methylisocitrate dehydratase: acnB (GUC46_19680); aconitate hydratase A / 2-methylisocitrate dehydratase: acnA (GUC46_10960).
5) (2S,3R)-3-Hydroxybutane-1,2,3-tricarboxylate <=> Succinate. (2S,3R)-3-Hydroxybutane-1,2,3-tricarboxylate <=> Pyruvate + Succinate (R00409, EC 4.1.3.30). Catalysed by isocitrate/methylisocitrate lyase: aceA (GUC46_22450); methylisocitrate lyase: prpB (GUC46_18205).
6) Succinate <=> Fumarate. Quinone + Succinate <=> Hydroquinone + Fumarate (R02164, EC 1.3.5.1). Catalysed by succinate dehydrogenase flavoprotein subunit: sdhA (GUC46_16315); succinate dehydrogenase iron-sulfur subunit: sdhB (GUC46_16310); succinate dehydrogenase cytochrome b subunit: sdhC (GUC46_16325); succinate dehydrogenase membrane anchor subunit: sdhD (GUC46_16320); succinate dehydrogenase flavoprotein subunit: frdA (GUC46_21605); succinate dehydrogenase subunit C: frdC (GUC46_21615); succinate dehydrogenase subunit D: frdD (GUC46_21620).
7) Fumarate <=> (S)-Malate. (S)-Malate <=> Fumarate + H2O (R01082, EC 4.2.1.2). Catalysed by fumarate hydratase D: fumD (GUC46_12945); fumarate hydratase, class II: fumC (GUC46_12420).
8) (S)-Malate <=> Oxaloacetate. (S)-Malate + NAD+ <=> Oxaloacetate + NADH + H+ (R00342, EC 1.1.1.37). Catalysed by malate dehydrogenase: mdh (GUC46_02335). Alternatively: (S)-Malate + Quinone <=> Oxaloacetate + Hydroquinone (R00361, EC 1.1.5.4). Catalysed by malate dehydrogenase (quinone): mqo (GUC46_07855).

Pentose phosphate pathway, non-oxidative phase, fructose-6P => ribose-5P (module M00007, complete in this genome):
1) D-Fructose 6-phosphate + D-Glyceraldehyde 3-phosphate <=> D-Erythrose 4-phosphate + D-Xylulose 5-phosphate (R01067, EC 2.2.1.1). Catalysed by transketolase: tkt (GUC46_04000), tkt (GUC46_06720).
2) D-Erythrose 4-phosphate + D-Fructose 6-phosphate <=> Sedoheptulose 7-phosphate + D-Glyceraldehyde 3-phosphate. Sedoheptulose 7-phosphate + D-Glyceraldehyde 3-phosphate <=> D-Erythrose 4-phosphate + D-Fructose 6-phosphate (R08575, EC 2.2.1.2). Catalysed by transaldolase: tal (GUC46_20250).
3) Sedoheptulose 7-phosphate + D-Glyceraldehyde 3-phosphate <=> D-Ribose 5-phosphate + D-Xylulose 5-phosphate (R01641, EC 2.2.1.1). Catalysed by transketolase: tkt.
4) D-Xylulose 5-phosphate <=> D-Ribulose 5-phosphate. Reaction R01529.
5) D-Ribulose 5-phosphate <=> D-Ribose 5-phosphate. D-Ribose 5-phosphate <=> D-Ribulose 5-phosphate (R01056, EC 5.3.1.6). Catalysed by ribose 5-phosphate isomerase A: rpiA (GUC46_04090).

Entner-Doudoroff pathway, glucose-6P => glyceraldehyde-3P + pyruvate (module M00008, complete in this genome):
1) beta-D-Glucose 6-phosphate <=> D-Glucono-1,5-lactone 6-phosphate. Reaction R02736 (zwf), as in step 1 of module M00006.
2) D-Glucono-1,5-lactone 6-phosphate <=> 6-Phospho-D-gluconate. Reaction R02035 (GUC46_16050), as in step 2 of module M00006.
3) 6-Phospho-D-gluconate <=> 2-Dehydro-3-deoxy-6-phospho-D-gluconate. 6-Phospho-D-gluconate <=> 2-Dehydro-3-deoxy-6-phospho-D-gluconate + H2O (R02036, EC 4.2.1.12). Catalysed by phosphogluconate dehydratase: edd (GUC46_10105).
4) 2-Dehydro-3-deoxy-6-phospho-D-gluconate <=> D-Glyceraldehyde 3-phosphate + Pyruvate (R05605, EC 4.1.2.14). Catalysed by 2-dehydro-3-deoxyphosphogluconate aldolase / (4S)-4-hydroxy-2-oxoglutarate aldolase: eda (GUC46_10110).

Assimilatory sulfate reduction, sulfate => H2S (module M00176, complete in this genome):
1) Sulfate <=> Adenylyl sulfate. ATP + Sulfate <=> Diphosphate + Adenylyl sulfate (R00529, EC 2.7.7.4). Catalysed by sulfate adenylyltransferase subunit 1: cysN (GUC46_04850); sulfate adenylyltransferase subunit 2: cysD (GUC46_04845).
2) Adenylyl sulfate <=> 3'-Phosphoadenylyl sulfate. ATP + Adenylyl sulfate <=> ADP + 3'-Phosphoadenylyl sulfate (R00509, EC 2.7.1.25). Catalysed by adenylylsulfate kinase: cysC (GUC46_04855).
3) 3'-Phosphoadenylyl sulfate <=> Sulfite. Thioredoxin + 3'-Phosphoadenylyl sulfate <=> Thioredoxin disulfide + Sulfite + Adenosine 3',5'-bisphosphate (R02021, EC 1.8.4.8). Catalysed by phosphoadenosine phosphosulfate reductase: cysH (GUC46_04835).
4) Sulfite <=> Hydrogen sulfide. Hydrogen sulfide + 3 NADP+ + 3 H2O <=> Sulfite + 3 NADPH + 3 H+ (R00858, EC 1.8.1.2). Catalysed by sulfite reductase (NADPH) flavoprotein alpha-component: cysJ (GUC46_04825); sulfite reductase (NADPH) hemoprotein beta-component: cysI (GUC46_04830).

Ascorbate degradation, ascorbate => D-xylulose-5P (module M00550, complete in this genome):
1) Ascorbate <=> L-Ascorbate 6-phosphate. Protein N(pi)-phospho-L-histidine + Ascorbate <=> Protein histidine + L-Ascorbate 6-phosphate (R07671, EC 2.7.1.194). Catalysed by ascorbate PTS system EIIA or EIIAB component: ulaC (GUC46_21440); ascorbate PTS system EIIB component: ulaB (GUC46_21445); ascorbate PTS system EIIC component: ulaA (GUC46_21450).
2) L-Ascorbate 6-phosphate <=> 3-Dehydro-L-gulonate 6-phosphate. L-Ascorbate 6-phosphate + H2O <=> 3-Dehydro-L-gulonate 6-phosphate (R07677, EC 3.1.1.-). Catalysed by L-ascorbate 6-phosphate lactonase: ulaG (GUC46_21455).
3) 3-Dehydro-L-gulonate 6-phosphate <=> L-Xylulose 5-phosphate. 3-Dehydro-L-gulonate 6-phosphate + H+ <=> L-Xylulose 5-phosphate + CO2 (R07125, EC 4.1.1.85). Catalysed by 3-dehydro-L-gulonate-6-phosphate decarboxylase: ulaD (GUC46_00790), ulaD (GUC46_21435).
4) L-Xylulose 5-phosphate <=> L-Ribulose 5-phosphate. L-Ribulose 5-phosphate <=> L-Xylulose 5-phosphate (R03244, EC 5.1.3.22). Catalysed by L-ribulose-5-phosphate 3-epimerase: GUC46_21430.
5) L-Ribulose 5-phosphate <=> D-Xylulose 5-phosphate. Reaction R05850.

Dissimilatory nitrate reduction, nitrate => ammonia (module M00530, complete in this genome):
1) Nitrate => Nitrite. Nitrite + Acceptor + H2O <=> Nitrate + Reduced acceptor (R00798, EC 1.7.99.-). Catalysed by nitrate reductase / nitrite oxidoreductase, alpha subunit: GUC46_10705, GUC46_11780; nitrate reductase / nitrite oxidoreductase, beta subunit: narH (GUC46_10710), narH (GUC46_11775); nitrate reductase gamma subunit: narI (GUC46_10720), narI (GUC46_11765); nitrate reductase (cytochrome): napA (GUC46_07875); nitrate reductase (cytochrome), electron transfer subunit: napB (GUC46_07890). Alternatively: Nitrate + Hydroquinone <=> Nitrite + Quinone + H2O (R09497, EC 1.7.5.1). Catalysed by nitrate reductase / nitrite oxidoreductase, alpha subunit: GUC46_10705, GUC46_11780; nitrate reductase / nitrite oxidoreductase, beta subunit: narH; nitrate reductase gamma subunit: narI. Alternatively: 2 Ferrocytochrome + Nitrate <=> 2 Ferricytochrome + Nitrite + H2O (R03071, EC 1.9.6.1). Catalysed by nitrate reductase (cytochrome): napA.
2) Nitrite <=> Ammonia. Ammonia + 3 NAD+ + 2 H2O <=> Nitrite + 3 NADH + 3 H+ (R00787, EC 1.7.1.15). Catalysed by nitrite reductase (NADH) large subunit: nirB (GUC46_01730); nitrite reductase (NADH) small subunit: nirD (GUC46_01725). Alternatively: Ammonia + 2 H2O + 6 Ferricytochrome c <=> Nitrite + 6 Ferrocytochrome c + 6 H+ (R05712, EC 1.7.2.2). Catalysed by nitrite reductase (cytochrome c-552): nrfA (GUC46_22050).

Reductive pentose phosphate cycle (Calvin cycle) (module M00165, partly present):
1) CO2 + D-Ribulose 1,5-bisphosphate <=> 3-Phospho-D-glycerate. Reaction R00024.
2) 3-Phospho-D-glycerate <=> 3-Phospho-D-glyceroyl phosphate. Reaction R01512.
3) 3-Phospho-D-glyceroyl phosphate <=> D-Glyceraldehyde 3-phosphate. D-Glyceraldehyde 3-phosphate + Orthophosphate + NAD+ <=> 3-Phospho-D-glyceroyl phosphate + NADH + H+ (R01061, EC 1.2.1.12). Catalysed by glyceraldehyde 3-phosphate dehydrogenase (phosphorylating): gap (GUC46_11405), gap (GUC46_12770), gapA (GUC46_13945).
4) D-Glyceraldehyde 3-phosphate <=> Glycerone phosphate (R01015, EC 5.3.1.1). Catalysed by triosephosphate isomerase (TIM): tpiA (GUC46_22915).
5) D-Glyceraldehyde 3-phosphate + Glycerone phosphate <=> D-Fructose 1,6-bisphosphate. D-Fructose 1,6-bisphosphate <=> Glycerone phosphate + D-Glyceraldehyde 3-phosphate (R01068, EC 4.1.2.13). Catalysed by fructose-bisphosphate aldolase, class II: fbaA (GUC46_04040); fructose-bisphosphate aldolase, class I: fbaB (GUC46_08505).
6) D-Fructose 1,6-bisphosphate <=> D-Fructose 6-phosphate. D-Fructose 1,6-bisphosphate + H2O <=> D-Fructose 6-phosphate + Orthophosphate (R00762, EC 3.1.3.11). Catalysed by fructose-1,6-bisphosphatase II: glpX (GUC46_22895).
7) D-Fructose 6-phosphate + D-Glyceraldehyde 3-phosphate <=> D-Erythrose 4-phosphate + D-Xylulose 5-phosphate. Reaction R01067 (tkt), as in step 1 of module M00007.
8) D-Erythrose 4-phosphate + Glycerone phosphate <=> Sedoheptulose 1,7-bisphosphate. Sedoheptulose 1,7-bisphosphate <=> Glycerone phosphate + D-Erythrose 4-phosphate (R01829, EC 4.1.2.13). Catalysed by fructose-bisphosphate aldolase, class II: fbaA; fructose-bisphosphate aldolase, class I: fbaB.
9) From the product of step 7: D-Erythrose 4-phosphate + D-Fructose 6-phosphate <=> Sedoheptulose 7-phosphate + D-Glyceraldehyde 3-phosphate. Reaction R08575 (tal), as in step 2 of module M00007.
10) From the product of step 8: Sedoheptulose 1,7-bisphosphate <=> Sedoheptulose 7-phosphate. Reaction R01845.
11) Sedoheptulose 7-phosphate + D-Glyceraldehyde 3-phosphate <=> D-Ribose 5-phosphate + D-Xylulose 5-phosphate. Reaction R01641 (tkt), as in step 3 of module M00007.
12) D-Ribose 5-phosphate <=> D-Ribulose 5-phosphate. Reaction R01056 (rpiA), as in step 5 of module M00007.
13) From the product of step 11: D-Xylulose 5-phosphate <=> D-Ribulose 5-phosphate. Reaction R01529.
14) D-Ribulose 5-phosphate <=> D-Ribulose 1,5-bisphosphate. Reaction R01523.

Phenylacetate degradation, phenylaxetate => acetyl-CoA/succinyl-CoA (module M00878, partly present):
1) Phenylacetic acid <=> Phenylacetyl-CoA. ATP + Phenylacetic acid + CoA <=> AMP + Diphosphate + Phenylacetyl-CoA (R02539, EC 6.2.1.30). Catalysed by phenylacetate-CoA ligase: paaF (GUC46_14400).
2) Phenylacetyl-CoA <=> 2-(1,2-Epoxy-1,2-dihydrophenyl)acetyl-CoA. Phenylacetyl-CoA + Oxygen + NADPH + H+ <=> 2-(1,2-Epoxy-1,2-dihydrophenyl)acetyl-CoA + H2O + NADP+ (R09838, EC 1.14.13.149). Catalysed by ring-1,2-phenylacetyl-CoA epoxidase subunit PaaA: paaA (GUC46_14450); ring-1,2-phenylacetyl-CoA epoxidase subunit PaaC: paaC (GUC46_14440); ring-1,2-phenylacetyl-CoA epoxidase subunit PaaD: paaJ (GUC46_14435); ring-1,2-phenylacetyl-CoA epoxidase subunit PaaE: paaK (GUC46_14430).
3) 2-(1,2-Epoxy-1,2-dihydrophenyl)acetyl-CoA <=> 2-Oxepin-2(3H)-ylideneacetyl-CoA (R09837, EC 5.3.3.18). Catalysed by 2-(1,2-epoxy-1,2-dihydrophenyl)acetyl-CoA isomerase: paaB (GUC46_14420).
4) 2-Oxepin-2(3H)-ylideneacetyl-CoA <=> 3-Oxo-5,6-dehydrosuberyl-CoA semialdehyde. 2-Oxepin-2(3H)-ylideneacetyl-CoA + H2O <=> 3-Oxo-5,6-dehydrosuberyl-CoA semialdehyde (R09836, EC 3.3.2.12). Catalysed by oxepin-CoA hydrolase / 3-oxo-5,6-dehydrosuberyl-CoA semialdehyde dehydrogenase: paaZ (GUC46_14455).
5) 3-Oxo-5,6-dehydrosuberyl-CoA semialdehyde <=> 3-Oxo-5,6-dehydrosuberyl-CoA. 3-Oxo-5,6-dehydrosuberyl-CoA semialdehyde + NADP+ + H2O <=> 3-Oxo-5,6-dehydrosuberyl-CoA + NADPH + H+ (R09820, EC 1.2.1.91). Catalysed by oxepin-CoA hydrolase / 3-oxo-5,6-dehydrosuberyl-CoA semialdehyde dehydrogenase: paaZ.
6) 3-Oxo-5,6-dehydrosuberyl-CoA <=> 5-Carboxy-2-pentenoyl-CoA. 3-Oxo-5,6-dehydrosuberyl-CoA + CoA <=> 5-Carboxy-2-pentenoyl-CoA + Acetyl-CoA (R09839, EC 2.3.1.223). Catalysed by 3-oxo-5,6-didehydrosuberyl-CoA/3-oxoadipyl-CoA thiolase: pcaF (GUC46_14405); 2-(1,2-epoxy-1,2-dihydrophenyl)acetyl-CoA isomerase: paaB.
7) 5-Carboxy-2-pentenoyl-CoA <=> (3S)-3-Hydroxyadipyl-CoA. 5-Carboxy-2-pentenoyl-CoA + H2O <=> (3S)-3-Hydroxyadipyl-CoA (R06942, EC 4.2.1.17). Catalysed by enoyl-CoA hydratase: GUC46_14425; 3-hydroxyacyl-CoA dehydrogenase / enoyl-CoA hydratase / 3-hydroxybutyryl-CoA epimerase: fadJ (GUC46_07350); 3-hydroxyacyl-CoA dehydrogenase / enoyl-CoA hydratase / 3-hydroxybutyryl-CoA epimerase / enoyl-CoA isomerase: fadB (GUC46_23265).
8) (3S)-3-Hydroxyadipyl-CoA <=> 3-Oxoadipyl-CoA. (3S)-3-Hydroxyadipyl-CoA + NAD+ <=> 3-Oxoadipyl-CoA + NADH + H+ (R06941, EC 1.1.1.35). Catalysed by 3-hydroxyacyl-CoA dehydrogenase / enoyl-CoA hydratase / 3-hydroxybutyryl-CoA epimerase: fadJ; 3-hydroxyacyl-CoA dehydrogenase / enoyl-CoA hydratase / 3-hydroxybutyryl-CoA epimerase / enoyl-CoA isomerase: fadB.
9) 3-Oxoadipyl-CoA <=> Succinyl-CoA. Succinyl-CoA + Acetyl-CoA <=> CoA + 3-Oxoadipyl-CoA (R00829, EC 2.3.1.16, 2.3.1.174). Catalysed by acetyl-CoA acyltransferase: fadI (GUC46_07345), fadA (GUC46_23270); 3-oxo-5,6-didehydrosuberyl-CoA/3-oxoadipyl-CoA thiolase: pcaF.

Reductive citrate cycle (Arnon-Buchanan cycle) (module M00173, partly present):
1) Acetyl-CoA <=> Pyruvate. 2 Reduced ferredoxin + Acetyl-CoA + CO2 + 2 H+ <=> 2 Oxidized ferredoxin + Pyruvate + CoA (R01196, EC 1.2.7.1). Catalysed by pyruvate-ferredoxin/flavodoxin oxidoreductase: nifJ (GUC46_11305). Alternatively: Pyruvate + CoA + Oxidized flavodoxin <=> Acetyl-CoA + CO2 + Reduced flavodoxin (R10866, EC 1.2.8.1). Catalysed by pyruvate-ferredoxin/flavodoxin oxidoreductase: nifJ.
2) Pyruvate <=> Phosphoenolpyruvate. Reaction R00199 or R00206.
3) Phosphoenolpyruvate <=> Oxaloacetate. Reaction R00345.
4) Oxaloacetate <=> (S)-Malate. Reaction R00342 (mdh), as in step 8 of module M00982.
5) (S)-Malate <=> Fumarate. Reaction R01082 (fumD, fumC), as in step 7 of module M00982.
6) Fumarate <=> Succinate. Reaction R02164 (sdhA, sdhB, sdhC, sdhD, frdA, frdC, frdD), as in step 6 of module M00982.
7) Succinate <=> Succinyl-CoA. ATP + Succinate + CoA <=> ADP + Orthophosphate + Succinyl-CoA (R00405, EC 6.2.1.5). Catalysed by succinyl-CoA synthetase alpha subunit: sucD (GUC46_16290); succinyl-CoA synthetase beta subunit: sucC (GUC46_16295).
8) Succinyl-CoA <=> 2-Oxoglutarate. Reaction R01197.
9) 2-Oxoglutarate <=> Isocitrate. Reaction R00267.
10) Isocitrate <=> cis-Aconitate. Isocitrate <=> cis-Aconitate + H2O (R01900, EC 4.2.1.3). Catalysed by aconitate hydratase 2 / 2-methylisocitrate dehydratase: acnB; aconitate hydratase A / 2-methylisocitrate dehydratase: acnA.
11) cis-Aconitate <=> Citrate. Citrate <=> cis-Aconitate + H2O (R01325, EC 4.2.1.3). Catalysed by aconitate hydratase 2 / 2-methylisocitrate dehydratase: acnB; aconitate hydratase A / 2-methylisocitrate dehydratase: acnA.
12) Citrate <=> (3S)-Citryl-CoA. Reaction R01322.
13) (3S)-Citryl-CoA <=> Oxaloacetate + Acetyl-CoA. Reaction R00354.

Lysine degradation, bacteria, L-lysine => glutarate => succinate/acetyl-CoA (module M00957, partly present):
1) L-Lysine <=> 5-Aminopentanamide. Reaction R00449.
2) 5-Aminopentanamide <=> 5-Aminopentanoate. Reaction R02273.
3) 5-Aminopentanoate <=> 5-Oxopentanoate. Reaction R02274 (gabT), as in step 4 of module M00956.
4) 5-Oxopentanoate <=> Glutarate. Reaction R02401 (gabD), as in step 5 of module M00956.
5) Glutarate + 2-Oxoglutarate <=> (S)-2-Hydroxyglutarate + Succinate. Reaction R12216 (csiD), as in step 6 of module M00956.
6) (S)-2-Hydroxyglutarate <=> 2-Oxoglutarate. Reaction R12217 (lhgO), as in step 7 of module M00956.
7) From the product of step 4: Glutarate <=> Glutaryl-CoA. Reaction R13035.
8) Glutaryl-CoA <=> Crotonoyl-CoA. Reaction R02488.
9) Crotonoyl-CoA <=> (S)-3-Hydroxybutanoyl-CoA. (S)-3-Hydroxybutanoyl-CoA <=> Crotonoyl-CoA + H2O (R03026, EC 4.2.1.17). Catalysed by enoyl-CoA hydratase: GUC46_14425; 3-hydroxyacyl-CoA dehydrogenase / enoyl-CoA hydratase / 3-hydroxybutyryl-CoA epimerase: fadJ; 3-hydroxyacyl-CoA dehydrogenase / enoyl-CoA hydratase / 3-hydroxybutyryl-CoA epimerase / enoyl-CoA isomerase: fadB.
10) (S)-3-Hydroxybutanoyl-CoA <=> Acetoacetyl-CoA. (S)-3-Hydroxybutanoyl-CoA + NAD+ <=> Acetoacetyl-CoA + NADH + H+ (R01975, EC 1.1.1.35). Catalysed by 3-hydroxyacyl-CoA dehydrogenase / enoyl-CoA hydratase / 3-hydroxybutyryl-CoA epimerase: fadJ; 3-hydroxyacyl-CoA dehydrogenase / enoyl-CoA hydratase / 3-hydroxybutyryl-CoA epimerase / enoyl-CoA isomerase: fadB.
11) Acetoacetyl-CoA <=> Acetyl-CoA. 2 Acetyl-CoA <=> CoA + Acetoacetyl-CoA (R00238, EC 2.3.1.16, 2.3.1.9). Catalysed by acetyl-CoA C-acetyltransferase: GUC46_04430; acetyl-CoA acyltransferase: fadI, fadA.

Further reactions:
* Acetyl-CoA <=> Malonyl-CoA. ATP + Acetyl-CoA + HCO3- <=> ADP + Orthophosphate + Malonyl-CoA (R00742, EC 6.4.1.2). Catalysed by acetyl-CoA carboxylase, biotin carboxylase subunit: accC (GUC46_02230); acetyl-CoA carboxylase carboxyl transferase subunit beta: accD (GUC46_07435); acetyl-CoA carboxylase biotin carboxyl carrier protein: accB (GUC46_02235).
* 3-Hydroxypropionyl-CoA <=> Propenoyl-CoA. 3-Hydroxypropionyl-CoA <=> Propenoyl-CoA + H2O (R03045, EC 4.2.1.17). Catalysed by enoyl-CoA hydratase: GUC46_14425; 3-hydroxyacyl-CoA dehydrogenase / enoyl-CoA hydratase / 3-hydroxybutyryl-CoA epimerase: fadJ; 3-hydroxyacyl-CoA dehydrogenase / enoyl-CoA hydratase / 3-hydroxybutyryl-CoA epimerase / enoyl-CoA isomerase: fadB.
* (R)-Methylmalonyl-CoA <=> Succinyl-CoA (R00833, EC 5.4.99.2). Catalysed by methylmalonyl-CoA mutase: scpA (GUC46_04080).
* 2-Hydroxymuconate <=> gamma-Oxalocrotonate (R03966, EC 5.3.2.6). Catalysed by 4-oxalocrotonate tautomerase: pptA (GUC46_11745).
* 2-Hydroxy-5-methyl-cis,cis-muconate <=> 2-Oxo-5-methyl-cis-muconate (R05389, EC 5.3.2.6). Catalysed by 4-oxalocrotonate tautomerase: pptA.
* Oxaloacetate + Acetyl-CoA <=> Citrate. Citrate + CoA <=> Acetyl-CoA + H2O + Oxaloacetate (R00351, EC 2.3.3.5). Catalysed by 2-methylcitrate synthase: prpC.
* 2-Oxoglutarate <=> L-Glutamate. L-Glutamate + NADP+ + H2O <=> 2-Oxoglutarate + Ammonia + NADPH + H+ (R00248, EC 1.4.1.13, 1.4.1.3). Catalysed by glutamate dehydrogenase (NAD(P)+): GUC46_10500; glutamate synthase (NADPH) large chain: gltB (GUC46_02430).
* L-Glutamate <=> L-threo-3-Methylaspartate. L-threo-3-Methylaspartate <=> L-Glutamate (R00262, EC 5.4.99.1). Catalysed by methylaspartate mutase epsilon subunit: GUC46_16235.
* L-Lysine <=> D-Lysine (R00460, EC 5.1.1.10). Catalysed by amino-acid racemase: GUC46_11495.
* Hydroxypyruvate <=> D-Glycerate. D-Glycerate + NAD+ <=> Hydroxypyruvate + NADH + H+ (R01388, EC 1.1.1.81). Catalysed by glyoxylate/hydroxypyruvate/2-ketogluconate reductase: ghrB (GUC46_00905); glyoxylate/hydroxypyruvate reductase: ghrA (GUC46_14910).
* D-Glycerate <=> 2-Phospho-D-glycerate. D-Glycerate + ATP <=> 2-Phospho-D-glycerate + ADP (R08572, EC 2.7.1.165). Catalysed by glycerate 2-kinase: GUC46_04750.
* Acetate <=> Acetyl-CoA. ATP + Acetate + CoA <=> AMP + Diphosphate + Acetyl-CoA (R00235, EC 6.2.1.1). Catalysed by acetyl-CoA synthetase: acs (GUC46_22055).
* 10-Formyltetrahydrofolate <=> 5,10-Methenyltetrahydrofolate. 5,10-Methenyltetrahydrofolate + H2O <=> 10-Formyltetrahydrofolate + H+ (R01655, EC 3.5.4.9). Catalysed by methylenetetrahydrofolate dehydrogenase (NADP+) / methenyltetrahydrofolate cyclohydrolase: folD (GUC46_17240).
* 5,10-Methenyltetrahydrofolate <=> 5,10-Methylenetetrahydrofolate. 5,10-Methylenetetrahydrofolate + NADP+ <=> 5,10-Methenyltetrahydrofolate + NADPH (R01220, EC 1.5.1.5). Catalysed by methylenetetrahydrofolate dehydrogenase (NADP+) / methenyltetrahydrofolate cyclohydrolase: folD.
* 5,10-Methylenetetrahydrofolate <=> 5-Methyltetrahydrofolate. 5-Methyltetrahydrofolate + NAD+ <=> 5,10-Methylenetetrahydrofolate + NADH + H+ (R07168, EC 1.5.1.54). Catalysed by methylenetetrahydrofolate reductase (NADH): metF (GUC46_22785).
* (2R)-3-Sulfolactate <=> 3-Sulfopyruvate. (2R)-3-Sulfolactate + NAD+ <=> 3-Sulfopyruvate + NADH + H+ (R07136, EC 1.1.1.37). Catalysed by malate dehydrogenase: mdh.
* L-Aspartate <=> 4-Phospho-L-aspartate. ATP + L-Aspartate <=> ADP + 4-Phospho-L-aspartate (R00480, EC 2.7.2.4). Catalysed by aspartate kinase: lysC (GUC46_10600), lysC (GUC46_22305); bifunctional aspartokinase / homoserine dehydrogenase 1: thrA (GUC46_20275).
* 4-Phospho-L-aspartate <=> L-Aspartate 4-semialdehyde. L-Aspartate 4-semialdehyde + Orthophosphate + NADP+ <=> 4-Phospho-L-aspartate + NADPH + H+ (R02291, EC 1.2.1.11). Catalysed by aspartate-semialdehyde dehydrogenase: asd (GUC46_01445).
* D-Galacturonate <=> D-Tagaturonate (R01983, EC 5.3.1.12). Catalysed by glucuronate isomerase: uxaC (GUC46_03000).
* 3-Oxopropanoate <=> Acetyl-CoA. 3-Oxopropanoate + CoA + NAD+ <=> Acetyl-CoA + CO2 + NADH + H+ (R00705, EC 1.2.1.18, 1.2.1.27). Catalysed by malonate-semialdehyde dehydrogenase (acetylating) / methylmalonate-semialdehyde dehydrogenase: mmsA (GUC46_05605).
* 3-Oxopropanoate <=> Acetyl-CoA. 3-Oxopropanoate + CoA + NADP+ <=> Acetyl-CoA + CO2 + NADPH + H+ (R00706, EC 1.2.1.18). Catalysed by malonate-semialdehyde dehydrogenase (acetylating) / methylmalonate-semialdehyde dehydrogenase: mmsA.
* D-Fructose 6-phosphate <=> D-Fructose 1,6-bisphosphate. ATP + D-Fructose 6-phosphate <=> ADP + D-Fructose 1,6-bisphosphate (R00756, EC 2.7.1.11). Catalysed by 6-phosphofructokinase 1: pfkA (GUC46_22940); 6-phosphofructokinase 2: pfkB (GUC46_13670).
* Oxaloacetate <=> Phosphoenolpyruvate. ATP + Oxaloacetate <=> ADP + Phosphoenolpyruvate + CO2 (R00341, EC 4.1.1.49). Catalysed by phosphoenolpyruvate carboxykinase (ATP): pckA (GUC46_01570).
